One subsystem of ecModel (SysBioChalmers/EnzymeConstrained_humanModels), a genome-scale metabolic model of Homo sapiens: 36 reactions and 17 genes.

1. (No1)
   2 H+ [peroxisome] + 2 NADPH [peroxisome] + palmitoyl-CoA [peroxisome] + 1.292e-06 prot_Q8WVX9 [extracellular] => CoA [peroxisome] + hexadecanol [peroxisome] + 2 NADP+ [peroxisome]
   Genes: FAR1

2. (arm)
   2-acyl-1-alkyl-sn-glycero-3-phosphate + H2O => pmet_HMR_7598  (cytosol)
   Genes: PLPP1 or LPIN2 or PLPPR2 or LPIN1 or PLPP5

3. (No1)
   7.8468e-07 prot_O14494 [extracellular] + pmet_HMR_7598 [cytosol] => 1-alkyl-2-acylglycerol [cytosol] + Pi [cytosol]
   Genes: PLPP1

4. (No1)
   1-alkyl-2-acylglycerol [cytosol] + CDP-choline [cytosol] + 0.0046975 prot_Q9Y6K0 [extracellular] => 1-radyl-2-acyl-sn-glycero-3-phosphocholine [cytosol] + CMP [cytosol]
   Genes: CEPT1

5. (arm)
   1-radyl-2-acyl-sn-glycero-3-phosphocholine + H2O => pmet_HMR_7615  (cytosol)
   Genes: PLA2G4C or PLA2G12A or JMJD7-PLA2G4B or PLAAT3 or PLA2G6 or PLA2G4B

6. (No1)
   1.3275e-08 prot_Q9UP65 [extracellular] + pmet_HMR_7615 [cytosol] => 1-organyl-2-lyso-sn-glycero-3-phosphocholine [cytosol] + fatty acid-LD-TG2 pool [cytosol]
   Genes: PLA2G4C

7. (arm)
   1-organyl-2-lyso-sn-glycero-3-phosphocholine + acyl-CoA-LD-TG2 pool => pmet_HMR_7614  (cytosol)
   Genes: LPCAT3 or LPCAT1 or LPCAT4

8. (No1)
   0.00038389 prot_Q6P1A2 [extracellular] + pmet_HMR_7614 [cytosol] => 1-radyl-2-acyl-sn-glycero-3-phosphocholine [cytosol] + CoA [cytosol]
   Genes: LPCAT3

9. (No2)
   0.00038389 prot_Q8NF37 [extracellular] + pmet_HMR_7614 [cytosol] => 1-radyl-2-acyl-sn-glycero-3-phosphocholine [cytosol] + CoA [cytosol]
   Genes: LPCAT1

10. (No3)
   0.00038389 prot_Q643R3 [extracellular] + pmet_HMR_7614 [cytosol] => 1-radyl-2-acyl-sn-glycero-3-phosphocholine [cytosol] + CoA [cytosol]
   Genes: LPCAT4

11. (No2)
   1.3275e-08 prot_Q9BZM1 [extracellular] + pmet_HMR_7615 [cytosol] => 1-organyl-2-lyso-sn-glycero-3-phosphocholine [cytosol] + fatty acid-LD-TG2 pool [cytosol]
   Genes: PLA2G12A

12. (No3)
   0.00025253 prot_P53816 [extracellular] + pmet_HMR_7615 [cytosol] => 1-organyl-2-lyso-sn-glycero-3-phosphocholine [cytosol] + fatty acid-LD-TG2 pool [cytosol]
   Genes: PLAAT3

13. (No4)
   1.3275e-08 prot_O60733 [extracellular] + pmet_HMR_7615 [cytosol] => 1-organyl-2-lyso-sn-glycero-3-phosphocholine [cytosol] + fatty acid-LD-TG2 pool [cytosol]
   Genes: PLA2G6

14. (No5)
   1.3275e-08 prot_P0C869 [extracellular] + pmet_HMR_7615 [cytosol] => 1-organyl-2-lyso-sn-glycero-3-phosphocholine [cytosol] + fatty acid-LD-TG2 pool [cytosol]
   Genes: PLA2G4B

15. (No2)
   7.8468e-07 prot_Q92539 [extracellular] + pmet_HMR_7598 [cytosol] => 1-alkyl-2-acylglycerol [cytosol] + Pi [cytosol]
   Genes: LPIN2

16. (No3)
   7.8468e-07 prot_Q96GM1 [extracellular] + pmet_HMR_7598 [cytosol] => 1-alkyl-2-acylglycerol [cytosol] + Pi [cytosol]
   Genes: PLPPR2

17. (No4)
   7.8468e-07 prot_Q14693 [extracellular] + pmet_HMR_7598 [cytosol] => 1-alkyl-2-acylglycerol [cytosol] + Pi [cytosol]
   Genes: LPIN1

18. (No5)
   7.8468e-07 prot_Q8NEB5 [extracellular] + pmet_HMR_7598 [cytosol] => 1-alkyl-2-acylglycerol [cytosol] + Pi [cytosol]
   Genes: PLPP5

19. (arm)
   1-(1-alkenyl)-sn-glycero-3-phosphoethanolamine + acyl-CoA-LD-TG2 pool => pmet_HMR_7602  (cytosol)
   Genes: LPCAT3 or LPCAT1 or LPCAT4

20. (No1)
   0.00038389 prot_Q6P1A2 [extracellular] + pmet_HMR_7602 [cytosol] => CoA [cytosol] + O-1-alk-1-enyl-2-acyl-sn-glycero-3-phosphoethanolamine [cytosol]
   Genes: LPCAT3

21. (arm)
   H2O + O-1-alk-1-enyl-2-acyl-sn-glycero-3-phosphoethanolamine => pmet_HMR_7603  (cytosol)
   Genes: PLA2G4C or PLA2G12A or JMJD7-PLA2G4B or PLAAT3 or PLA2G6 or PLA2G4B

22. (No1)
   1.3275e-08 prot_Q9UP65 [extracellular] + pmet_HMR_7603 [cytosol] => 1-(1-alkenyl)-sn-glycero-3-phosphoethanolamine [cytosol] + fatty acid-LD-TG2 pool [cytosol]
   Genes: PLA2G4C

23. (No2)
   1.3275e-08 prot_Q9BZM1 [extracellular] + pmet_HMR_7603 [cytosol] => 1-(1-alkenyl)-sn-glycero-3-phosphoethanolamine [cytosol] + fatty acid-LD-TG2 pool [cytosol]
   Genes: PLA2G12A

24. (No3)
   0.00025253 prot_P53816 [extracellular] + pmet_HMR_7603 [cytosol] => 1-(1-alkenyl)-sn-glycero-3-phosphoethanolamine [cytosol] + fatty acid-LD-TG2 pool [cytosol]
   Genes: PLAAT3

25. (No4)
   1.3275e-08 prot_O60733 [extracellular] + pmet_HMR_7603 [cytosol] => 1-(1-alkenyl)-sn-glycero-3-phosphoethanolamine [cytosol] + fatty acid-LD-TG2 pool [cytosol]
   Genes: PLA2G6

26. (No5)
   1.3275e-08 prot_P0C869 [extracellular] + pmet_HMR_7603 [cytosol] => 1-(1-alkenyl)-sn-glycero-3-phosphoethanolamine [cytosol] + fatty acid-LD-TG2 pool [cytosol]
   Genes: PLA2G4B

27. (reversible) (arm)
   CMP + O-1-alk-1-enyl-2-acyl-sn-glycero-3-phosphoethanolamine => pmet_HMR_7604_REV  (cytosol)
   Genes: CEPT1 or SELENOI

28. (reversible) (No1)
   0.0046975 prot_Q9Y6K0 [extracellular] + pmet_HMR_7604_REV [cytosol] => 1-alkenyl-2-acylglycerol [cytosol] + CDP-ethanolamine [cytosol]
   Genes: CEPT1

29. (arm)
   1-alkenyl-2-acylglycerol + CDP-ethanolamine => pmet_HMR_7604  (cytosol)
   Genes: CEPT1 or SELENOI

30. (No1)
   0.0046975 prot_Q9Y6K0 [extracellular] + pmet_HMR_7604 [cytosol] => CMP [cytosol] + O-1-alk-1-enyl-2-acyl-sn-glycero-3-phosphoethanolamine [cytosol]
   Genes: CEPT1

31. (No2)
   0.0046975 prot_Q9C0D9 [extracellular] + pmet_HMR_7604 [cytosol] => CMP [cytosol] + O-1-alk-1-enyl-2-acyl-sn-glycero-3-phosphoethanolamine [cytosol]
   Genes: SELENOI

32. (reversible) (No2)
   0.0046975 prot_Q9C0D9 [extracellular] + pmet_HMR_7604_REV [cytosol] => 1-alkenyl-2-acylglycerol [cytosol] + CDP-ethanolamine [cytosol]
   Genes: SELENOI

33. (No2)
   0.00038389 prot_Q8NF37 [extracellular] + pmet_HMR_7602 [cytosol] => CoA [cytosol] + O-1-alk-1-enyl-2-acyl-sn-glycero-3-phosphoethanolamine [cytosol]
   Genes: LPCAT1

34. (No3)
   0.00038389 prot_Q643R3 [extracellular] + pmet_HMR_7602 [cytosol] => CoA [cytosol] + O-1-alk-1-enyl-2-acyl-sn-glycero-3-phosphoethanolamine [cytosol]
   Genes: LPCAT4

35. (No1)
   1-alkyl-2-acetyl-sn-glycerol [cytosol] + CDP-choline [cytosol] + 0.0046975 prot_Q9Y6K0 [extracellular] => 2-acetyl-1-alkyl-sn-glycero-3-phosphocholine [cytosol] + CMP [cytosol]
   Genes: CEPT1

36. (reversible) (No1)
   2-acetyl-1-alkyl-sn-glycero-3-phosphocholine [cytosol] + CMP [cytosol] + 0.0046975 prot_Q9Y6K0 [extracellular] => 1-alkyl-2-acetyl-sn-glycerol [cytosol] + CDP-choline [cytosol]
   Genes: CEPT1

Genes: FAR1, PLPP1, LPIN2, PLPPR2, LPIN1, PLPP5, CEPT1, LPCAT3, LPCAT1, LPCAT4, PLA2G4C, PLA2G12A, JMJD7-PLA2G4B, PLAAT3, PLA2G6, PLA2G4B, SELENOI

Subsystem: Ether lipid metabolism